AGORA2 Campylobacter coli 2680: Aminosugar metabolism
Organism: Campylobacter coli 2680
8 reactions and 11 genes.

- N-acetyl-D-mannosamine 6-phosphate(2-) + Water + Phosphoenolpyruvate → N-Acetylneuraminate 9-phosphate + hydrogenphosphate in the cytosol. N-Acetylneuraminate 9-Phosphate Pyruvate-Lyase (Pyruvate-Phosphorylating) (EC 2.5.1.57), encoded by metK.
- N-acetyl-D-mannosamine + Water + Phosphoenolpyruvate → N-acetylneuraminate + hydrogenphosphate in the cytosol. N-acetylneuraminate synthase (EC 2.5.1.56, 4.1.3.19), encoded by WP_002792715.1 or metK.
- UDP-glucosamine ⇌ UDP-galactosamine in the cytosol. UDPglucosamine 4-epimerase, encoded by CCO111_RS08890 or WP_002777216.1 or CCO111_RS00110.
- D-Fructose 6-phosphate + L-glutamine → D-Glucosamine 6-phosphate + L-glutamate in the cytosol. Glutamine-Fructose-6-Phosphate Transaminase (EC 2.6.1.16), encoded by 887317.3.1201.peg.
- N-Acetyl-D-glucosamine 1-phosphate + proton + UTP → Diphosphate + UDP-N-acetyl-alpha-D-glucosamine(2-) in the cytosol. UDP-N-Acetylglucosamine Diphosphorylase (EC 2.7.7.23), encoded by 887317.3.812_5_4.peg.
- UDP-N-acetyl-alpha-D-glucosamine(2-) ⇌ UDP-N-acetyl-D-galactosamine(2-) in the cytosol. UDP-N-Acetylglucosamine 4-Epimerase (EC 5.1.3.7), encoded by CCO111_RS08890 or WP_002777216.1 or CCO111_RS00110.
- (R)-3-Hydroxytetradecanoyl-[acyl-carrier protein] + UDP-N-acetyl-alpha-D-glucosamine(2-) ⇌ acyl carrier protein + UDP-3-O-(3-hydroxytetradecanoyl)-N-acetylglucosamine in the cytosol. UDP-N-acetylglucosamine acyltransferase (EC 2.3.1.129), encoded by lpxA or CCO111_RS08420.
- Phosphoenolpyruvate + UDP-N-acetyl-alpha-D-glucosamine(2-) ⇌ hydrogenphosphate + UDP-N-acetyl-3-O-(1-carboxyvinyl)-D-glucosamine in the cytosol. UDP-N-acetylglucosamine 1-carboxyvinyltransferase (EC 2.5.1.7), encoded by CCO111_RS01570 or murA.